One subsystem of Path2Models BMID000000142140, a genome-scale metabolic model of Dactylococcopsis salina PCC 8305: 2 reactions and 1 gene.
The model assigns no subsystems; reactions are grouped by the KEGG pathway of their KEGG reaction, so a group may be only a fragment of its pathway. Arrows are two-way because the pipeline did not curate directions.

1. 4-fluoromuconolactone lactonohydrolase, EC 3.1.1.45
   H2O + 4-Fluoromuconolactone <=> 2 H(+) + maleylacetate + fluoride  (intracellular)
   Genes: Dacsa_0686

2. 5-fluoromuconolactone lactonohydrolase, EC 3.1.1.45
   H2O + 5-Fluoromuconolactone <=> 2 H(+) + maleylacetate + fluoride  (intracellular)
   Genes: Dacsa_0686

Subsystem: Fluorobenzoate degradation